Cardiolipin Biosynthesis CL(i-14:0/i-15:0/i-19:0/i-12:0) (SMP0062861, PW063817)

Organism: Homo sapiens
Category: Disease

Description:
Cardiolipin (CL) is an important component of the inner mitochondrial membrane where it constitutes about 20% of the total lipid composition. It is essential for the optimal function of numerous enzymes that are involved in mitochondrial energy metabolism. (Wikipedia) Cardiolipin biosynthesis occurs mainly in the mitochondria, but there also exists an alternative synthesis route for CDP-diacylglycerol that takes place in the endoplasmic reticulum. This second route may supplement this pathway. All membrane-localized enzymes are coloured dark green in the image. First, dihydroxyacetone phosphate (or glycerone phosphate) from glycolysis is used by the cytosolic enzyme glycerol-3-phosphate dehydrogenase [NAD(+)] to synthesize sn-glycerol 3-phosphate. Second, the mitochondrial outer membrane enzyme glycerol-3-phosphate acyltransferase esterifies an acyl-group to the sn-1 position of sn-glycerol 3-phosphate to form 1-acyl-sn-glycerol 3-phosphate (lysophosphatidic acid or LPA). Third, the enzyme 1-acyl-sn-glycerol-3-phosphate acyltransferase converts LPA into phosphatidic acid (PA or 1,2-diacyl-sn-glycerol 3-phosphate) by esterifying an acyl-group to the sn-2 position of the glycerol backbone. PA is then transferred to the inner mitochondrial membrane to continue cardiolipin synthesis. Fourth, magnesium-dependent phosphatidate cytidylyltransferase catalyzes the conversion of PA into CDP-diacylglycerol. Fifth, CDP-diacylglycerol--glycerol-3-phosphate 3-phosphatidyltransferase synthesizes phosphatidylglycerophosphate (PGP). Sixth, phosphatidylglycerophosphatase and protein-tyrosine phosphatase dephosphorylates PGP to form phosphatidylglycerol (PG). Last, cardiolipin synthase catalyzes the synthesis of cardiolipin by transferring a phosphatidyl group from a second CDP-diacylglycerol to PG. It requires a divalent metal cation cofactor. Newly synthesized cardiolipins undergo remodeling, a process carried out by the enzyme tafazzin. A mutated tafazzin gene disrupts this post-synthetic remodeling and causes Barth syndrome (BTHS), an X-linked human disease (PMID: 16973164). BTHS patients seem to lack acyl specificity and consequently, many potential cardiolipin species can exist (PMID: 16226238).

Reactions:
1. NADH + Dihydroxyacetone phosphate + Hydrogen Ion => NAD + Glycerol 3-phosphate; catalysed by Glycerol-3-phosphate dehydrogenase [NAD(+)], cytoplasmic (GPD1)
2. Isotetradecanoyl-CoA + Glycerol 3-phosphate => Coenzyme A + LPA(i-14:0/0:0); catalysed by Glycerol-3-phosphate acyltransferase 1, mitochondrial (GPAM)
3. LPA(i-14:0/0:0) + Isopentadecanoyl-CoA => Coenzyme A + PA(i-14:0/i-15:0); catalysed by 1-acyl-sn-glycerol-3-phosphate acyltransferase epsilon (AGPAT5)
4. Cytidine triphosphate + PA(i-14:0/i-15:0) => CDP-DG(i-14:0/i-15:0) + Pyrophosphate; catalysed by Phosphatidate cytidylyltransferase 2 (CDS2); EC 2.7.7.41
5. CDP-DG(i-14:0/i-15:0) + Glycerol 3-phosphate => PGP(i-14:0/i-15:0) + Cytidine monophosphate; catalysed by CDP-diacylglycerol--glycerol-3-phosphate 3-phosphatidyltransferase, mitochondrial (PGS1); EC 2.7.8.5
6. PGP(i-14:0/i-15:0) + Water => PG(i-14:0/i-15:0) + Phosphate; catalysed by Phosphatidylglycerophosphatase and protein-tyrosine phosphatase 1 (PTPMT1)
7. PG(i-14:0/i-15:0) + CDP-DG(i-19:0/i-12:0) => Cytidine monophosphate + CL(i-14:0/i-15:0/i-19:0/i-12:0); catalysed by Cardiolipin synthase (CRLS1)

Linked pathways:
Glycolysis via Dihydroxyacetone phosphate

Proteins:
Phosphatidate cytidylyltransferase 2 (CDS2, O95674); Cardiolipin synthase (CRLS1, Q9UJA2); CDP-diacylglycerol--glycerol-3-phosphate 3-phosphatidyltransferase, mitochondrial (PGS1, Q32NB8); Glycerol-3-phosphate acyltransferase 1, mitochondrial (GPAM, Q9HCL2); Glycerol-3-phosphate dehydrogenase [NAD(+)], cytoplasmic (GPD1, P21695); Phosphatidylglycerophosphatase and protein-tyrosine phosphatase 1 (PTPMT1, Q8WUK0); 1-acyl-sn-glycerol-3-phosphate acyltransferase epsilon (AGPAT5, Q9NUQ2)

Metabolites:
CDP-DG(i-14:0/i-15:0); CDP-DG(i-19:0/i-12:0); CL(i-14:0/i-15:0/i-19:0/i-12:0); Coenzyme A; Cytidine monophosphate; Cytidine triphosphate; Dihydroxyacetone phosphate; Glycerol 3-phosphate; Hydrogen Ion; Isopentadecanoyl-CoA; Isotetradecanoyl-CoA; LPA(i-14:0/0:0); NAD; NADH; PA(i-14:0/i-15:0); PG(i-14:0/i-15:0); PGP(i-14:0/i-15:0); Phosphate; Pyrophosphate; Water

References:
PMID 16678169, PMID 21173190, PMID 22409430, PMID 18238778, PMID 16460752, PMID 24549054, PMID 7772607, PMID 14702039, PMID 17974005